Arginine and proline metabolism in Cutibacterium acnes FZ1 2 0
Subsystem of AGORA2 Cutibacterium acnes FZ1 2 0, a genome-scale metabolic model of Cutibacterium acnes FZ1 2 0, version 2.01. It holds 27 reactions and 32 genes.

- 1-Pyrroline-4-hydroxy-2-carboxylate + H2O + H+ ⇌ 2,5-Dioxopentanoate + Ammonium in the cytosol. 1-Pyrroline-4-hydroxy-2-carboxylate aminohydrolase (decyclizing) (EC 3.5.4.22), encoded by WP_002547749.1 or TIA1EST31_RS02705.
- 5-Deoxyadenosine + H2O → 5-deoxyribose + Adenine in the cytosol. 5-deoxyadenosine nuclosidase, no gene assigned.
- N-acetyl-L-glutamate(2-) + ATP → N-acetyl-L-gamma-glutamyl phosphate(3-) + ADP in the cytosol. acetylglutamate kinase (EC 2.7.2.8), encoded by 1276649.3.1411_19_1.peg.
- N(2)-acetyl-L-ornithine + 2-Oxoglutarate ⇌ 2-acetamido-5-oxopentanoate + L-glutamate in the cytosol. acetylornithine transaminase (EC 2.6.1.11), encoded by 1276649.3.1412_7.peg.
- ATP + L-glutamate → ADP + L-Glutamate 5-phosphate in the cytosol. glutamate 5-kinase (EC 2.7.2.11), encoded by 1276649.3.879.peg.
- L-Glutamate 5-phosphate + H+ + NADPH ⇌ L-Glutamate 5-semialdehyde + NADP+ + phosphate in the cytosol. Glutamate-5-semialdehyde dehydrogenase, reversible (EC 1.2.1.41), encoded by 1276649.3.880.peg.
- 2-Oxocarboxylate + Ornithine ⇌ L-Glutamate 5-semialdehyde + H+ + L-2-Amino acid in the cytosol. L-Ornithine:2-oxo-acid aminotransferase, encoded by WP_002518122.1.
- 2-Oxoglutarate + Ornithine ⇌ 3,4-Dihydro-2H-Pyrrole-2-carboxylate + L-glutamate + H2O + H+ in the cytosol. L-ornithine:2-oxoglutarate aminotransferase, encoded by WP_002518122.1.
- S-Adenosyl-L-methionine + H+ → S-Adenosylmethioninamine + CO2 in the cytosol. Adenosylmethionine Decarboxylase (EC 4.1.1.50), no gene assigned.
- Allophanate + H2O + 3 H+ → 2 CO2 + 2 Ammonium in the cytosol. allophanate hydrolase (EC 3.5.1.54), encoded by (WP_002519980.1 or WP_002513006.1) or (TIA1EST31_RS09490 and TIA1EST31_RS09485).
- 4-Aminobutanoate + L-arginine ⇌ 4-Guanidinobutanoate + Ornithine in the cytosol. L-Arginine:glycine amidinotransferase, encoded by TIA1EST31_RS08720 or WP_002520051.1.
- Ornithine → Ammonium + L-proline in the cytosol. ornithine cyclodeaminase (EC 4.3.1.12), encoded by 1276649.3.1344.peg.
- NADP+ + L-proline ⇌ 1-Pyrroline-5-carboxylate + 2 H+ + NADPH in the cytosol. L-ProlineNADP+ 5-oxidoreductase (EC 1.5.1.2), encoded by TIA1EST31_RS09325 or WP_002517422.1.
- NAD+ + L-proline → 1-Pyrroline-5-carboxylate + 2 H+ + NADH in the cytosol. L-ProlineNAD+ 5-Oxidoreductase (EC 1.5.1.2, 1.5.99.8), encoded by WP_002517422.1 or TIA1EST31_RS09325.
- FAD + L-proline → 1-Pyrroline-5-carboxylate + FADH2 + H+ in the cytosol. Proline Dehydrogenase (EC 1.5.-.-, 1.5.99.8), encoded by TIA1EST31_RS09340 or TIA1EST31_RS07875.
- 2-Oxoglutarate + Ornithine → L-Glutamate 5-semialdehyde + L-glutamate in the cytosol. ornithine transaminase (EC 2.6.1.13), encoded by WP_002518122.1.
- L-arginine + H2O → L-citrulline + Ammonium in the cytosol. Arginine deiminase (EC 3.5.3.6), encoded by (TIA1EST31_RS08050 or WP_002515158.1) or (WP_002515158.1 or TIA1EST31_RS08050).
- ATP + CO2 + Ammonium ⇌ ADP + Carbamoyl phosphate + 2 H+ in the cytosol. Carbamate kinase (EC 2.7.2.2), encoded by WP_002515151.1 or TIA1EST31_RS08040.
- N(2)-acetyl-L-ornithine + Carbamoyl phosphate → N-Acetyl-L-citrulline + phosphate in the cytosol. N-acetylornithine carbamoyltransferase (EC 2.1.3.9), encoded by WP_002517325.1 or TIA1EST31_RS00165.
- creatinine + H2O + H+ ⇌ N-Methylhydantoin + Ammonium in the cytosol. Creatinine iminohydrolase, encoded by TIA1EST31_RS02715.
- 2-Oxoglutarate + erythro-4-hydroxy-L-glutamate(1-) → 4-hydroxy-2-oxoglutarate(2-) + L-glutamate in the cytosol. L-Erythro-4-Hydroxyglutamate:2-Oxoglutarate Aminotransferase (EC 2.6.1.1), encoded by TIA1EST31_RS06775 or TIA1EST31_RS12100.
- 4-hydroxy-2-oxoglutarate(2-) ⇌ glyoxylate + Pyruvate in the cytosol. 2-dehydro-3-deoxy-phosphogluconate aldolase (EC 4.1.2.14), encoded by (TIA1EST31_RS09085 and TIA1EST31_RS09085) or TIA1EST31_RS09085.
- gamma-glutamyl-gamma-butyraldehyde + H2O + NADP+ ⇌ gamma-glutamyl-gamma aminobutyric acid + 2 H+ + NADPH in the cytosol. gamma-glutamyl-gamma aminobutyric acid dehydrogenase (EC 1.2.1.-), encoded by WP_011183651.1 or TIA1EST31_RS09330.
- gamma-glutamyl-gamma-butyraldehyde + H2O + NAD+ ⇌ gamma-glutamyl-gamma aminobutyric acid + 2 H+ + NADH in the cytosol. Gamma-glutamyl-gamma aminobutyric acid dehydrogenase, NAD (EC 1.2.1.-), encoded by WP_011183651.1 or TIA1EST31_RS09330.
- 5-Methylthioadenosine + H2O → 5-Methylthio-D-ribose + Adenine in the cytosol. methylthioadenosine nucleosidase (EC 3.2.2.16), encoded by (TIA1EST31_RS05735 or WP_002518978.1) and TIA1EST31_RS05735.
- trans-4-hydroxy-L-proline + FAD ⇌ L-1-Pyrroline-3-hydroxy-5-carboxylate + FADH2 + H+ in the cytosol. Proline dehydrogenase (trans-4-Hydroxy-L-proline) (EC 1.5.99.8), encoded by TIA1EST31_RS09340 or TIA1EST31_RS07875.
- 2 H2O + 2 H+ + N2-Succinyl-L-arginine → CO2 + 2 Ammonium + N2-Succinyl-L-ornithine in the cytosol. Succinylarginine dihydrolase (EC 2.6.1.69), encoded by WP_002515158.1 or TIA1EST31_RS08050.

Genes: WP_002547749.1, TIA1EST31_RS02705, 1276649.3.1411_19_1.peg, WP_002517325.1, TIA1EST31_RS00165, 1276649.3.1412_7.peg, WP_002519980.1, WP_002513006.1, TIA1EST31_RS09490, TIA1EST31_RS09485, TIA1EST31_RS08720, WP_002520051.1, TIA1EST31_RS08050, WP_002515158.1, WP_002515151.1, TIA1EST31_RS08040, TIA1EST31_RS02715, TIA1EST31_RS09085, TIA1EST31_RS06775, TIA1EST31_RS12100, 1276649.3.880.peg, WP_011183651.1, TIA1EST31_RS09330, 1276649.3.879.peg, TIA1EST31_RS05735, WP_002518978.1, WP_002518122.1, 1276649.3.1344.peg, TIA1EST31_RS09325, WP_002517422.1, TIA1EST31_RS09340, TIA1EST31_RS07875